AGORA2 Acinetobacter baumannii NIPH 1669: Transport, periplasmatic (part 2 of 2)
Organism: Acinetobacter baumannii NIPH 1669
309 reactions.

- ATP [cytosol] + Glycylphenylalanine [periplasm] + Water [cytosol] → ADP [cytosol] + Glycylphenylalanine [cytosol] + proton [cytosol] + hydrogenphosphate [cytosol]. Glycyl-L-phenylalanine transport via ABC system, periplasmatic, no gene assigned.
- Glycylproline [extracellular space] ⇌ Glycylproline [periplasm]. Glycylproline diffusion extracellular to periplasm, no gene assigned.
- ATP [cytosol] + Glycylproline [periplasm] + Water [cytosol] → ADP [cytosol] + Glycylproline [cytosol] + proton [cytosol] + hydrogenphosphate [cytosol]. Glycyl-L-proline transport via ABC system, periplasmatic, no gene assigned.
- Glycyl-L-tyrosine [extracellular space] ⇌ Glycyl-L-tyrosine [periplasm]. Glycyl-L-tyrosine diffusion extracellular to periplasm, no gene assigned.
- ATP [cytosol] + Glycyl-L-tyrosine [periplasm] + Water [cytosol] → ADP [cytosol] + Glycyl-L-tyrosine [cytosol] + proton [cytosol] + hydrogenphosphate [cytosol]. Glycyl-L-tyrosine transport via ABC system, periplasmatic, no gene assigned.
- Glycine [extracellular space] ⇌ Glycine [periplasm]. Glycine diffusion extracellular to periplasm, no gene assigned.
- Glycine [periplasm] + proton [periplasm] ⇌ Glycine [cytosol] + proton [cytosol]. Glycine Reversible Transport via Proton Symport, periplasmatic, no gene assigned.
- Water [extracellular space] ⇌ Water [periplasm]. Water diffusion extracellular to periplasm, no gene assigned.
- Water [periplasm] ⇌ Water [cytosol]. H2O Transport via Diffusion, periplasmatic, no gene assigned.
- Malonate [extracellular space] ⇌ Malonate [periplasm]. Malonate diffusion extracellular to periplasm, no gene assigned.
- Malonate [periplasm] + Sodium [periplasm] ⇌ Malonate [cytosol] + Sodium [cytosol]. Transport of malonate [extraorganism-cytosol](secondary symport), periplasmatic, no gene assigned.
- Hexadecanoate (n-C16:0) [extracellular space] ⇌ Hexadecanoate (n-C16:0) [periplasm]. Hexadecanoate (n-C16:0) diffusion extracellular to periplasm, no gene assigned.
- proton [periplasm] + Hexadecanoate (n-C16:0) [periplasm] → proton [cytosol] + Hexadecanoate (n-C16:0) [cytosol]. Hexadecanoate transport via proton symport, periplasmatic, no gene assigned.
- hexanesulfonate [extracellular space] ⇌ hexanesulfonate [periplasm]. hexanesulfonate diffusion extracellular to periplasm, no gene assigned.
- ATP [cytosol] + Water [cytosol] + hexanesulfonate [periplasm] → ADP [cytosol] + proton [cytosol] + hexanesulfonate [cytosol] + hydrogenphosphate [cytosol]. hexanesulfonate transport via ABC system, periplasmatic, no gene assigned.
- ATP [cytosol] + Water [cytosol] + Hg2+ [cytosol] → ADP [cytosol] + proton [cytosol] + Hg2+ [periplasm] + hydrogenphosphate [cytosol]. Mercury (Hg+2) ABC transporter, periplasmatic, no gene assigned.
- Hg2+ [extracellular space] ⇌ Hg2+ [periplasm]. Hg2+ diffusion extracellular to periplasm, no gene assigned.
- L-histidine [extracellular space] ⇌ L-histidine [periplasm]. L-histidine diffusion extracellular to periplasm, no gene assigned.
- L-histidine [cytosol] ⇌ L-histidine [periplasm]. Transport of L-Histidine by Y+ Transporter, periplasmatic, no gene assigned.
- ATP [cytosol] + Water [cytosol] + L-histidine [periplasm] → ADP [cytosol] + proton [cytosol] + L-histidine [cytosol] + hydrogenphosphate [cytosol]. L-histidine transport via ABC system, periplasmatic (EC 3.6.3.21), no gene assigned.
- proton [periplasm] + L-histidine [periplasm] → proton [cytosol] + L-histidine [cytosol]. L histidine transport in via proton symport, periplasmatic, no gene assigned.
- Hypoxanthine [extracellular space] ⇌ Hypoxanthine [periplasm]. Hypoxanthine diffusion extracellular to periplasm, no gene assigned.
- Hypoxanthine [periplasm] ⇌ Hypoxanthine [cytosol]. Hypoxanthine Transport, periplasmatic, no gene assigned.
- proton [extracellular space] ⇌ proton [periplasm]. proton diffusion extracellular to periplasm, no gene assigned.
- L-isoleucine [extracellular space] ⇌ L-isoleucine [periplasm]. L-isoleucine diffusion extracellular to periplasm, no gene assigned.
- proton [periplasm] + L-isoleucine [periplasm] ⇌ proton [cytosol] + L-isoleucine [cytosol]. L-isoleucine reversible transport via proton symport, periplasmatic, no gene assigned.
- Isethionic acid [extracellular space] ⇌ Isethionic acid [periplasm]. Isethionic acid diffusion extracellular to periplasm, no gene assigned.
- ATP [cytosol] + Water [cytosol] + Isethionic acid [periplasm] → ADP [cytosol] + proton [cytosol] + Isethionic acid [cytosol] + hydrogenphosphate [cytosol]. isethionate transport via ABC system, periplasmatic, no gene assigned.
- D-lactate [extracellular space] ⇌ D-lactate [periplasm]. D-lactate diffusion extracellular to periplasm, no gene assigned.
- proton [periplasm] + D-lactate [periplasm] ⇌ proton [cytosol] + D-lactate [cytosol]. D-Lactate Transport via Proton Symport, periplasmatic, no gene assigned.
- L-lactate [extracellular space] ⇌ L-lactate [periplasm]. L-lactate diffusion extracellular to periplasm, no gene assigned.
- proton [periplasm] + L-lactate [periplasm] ⇌ proton [cytosol] + L-lactate [cytosol]. L-Lactate Reversible Transport via Proton Symport, periplasmatic, no gene assigned.
- L-cysteate(1-) [extracellular space] ⇌ L-cysteate(1-) [periplasm]. L-cysteate(1-) diffusion extracellular to periplasm, no gene assigned.
- L-cysteate(1-) [periplasm] + ATP [cytosol] + Water [cytosol] → L-cysteate(1-) [cytosol] + ADP [cytosol] + proton [cytosol] + hydrogenphosphate [cytosol]. L-cysteate transport via ABC system, periplasmatic, no gene assigned.
- L-leucine [extracellular space] ⇌ L-leucine [periplasm]. L-leucine diffusion extracellular to periplasm, no gene assigned.
- proton [periplasm] + L-leucine [periplasm] ⇌ proton [cytosol] + L-leucine [cytosol]. L-leucine reversible transport via proton symport, periplasmatic, no gene assigned.
- L-lysine [extracellular space] ⇌ L-lysine [periplasm]. L-lysine diffusion extracellular to periplasm, no gene assigned.
- proton [periplasm] + L-lysine [cytosol] → proton [cytosol] + L-lysine [periplasm]. L-lysine transport out via proton antiport (cytoplasm to extracellular), periplasmatic, no gene assigned.
- Maltose [extracellular space] ⇌ Maltose [periplasm]. Maltose diffusion extracellular to periplasm, no gene assigned.
- Maltose [periplasm] + Phosphoenolpyruvate [cytosol] → Maltose 6-phosphate [cytosol] + Pyruvate [cytosol]. maltose transport via PEP:Pyr PTS, periplasmatic, no gene assigned.
- L-malate [extracellular space] ⇌ L-malate [periplasm]. (S)-malate(2-) diffusion extracellular to periplasm, no gene assigned.
- 2 proton [periplasm] + L-malate [periplasm] → 2 proton [cytosol] + L-malate [cytosol]. Malate transport via proton symport (2 H), periplasmatic, no gene assigned.
- proton [periplasm] + L-malate [periplasm] ⇌ proton [cytosol] + L-malate [cytosol]. L-malate reversible transport via proton symport, periplasmatic, no gene assigned.
- D-Mannose [extracellular space] ⇌ D-Mannose [periplasm]. D-Mannose diffusion extracellular to periplasm, no gene assigned.
- D-Mannose [periplasm] + Phosphoenolpyruvate [cytosol] → D-Mannose 6-phosphate [cytosol] + Pyruvate [cytosol]. D-mannose transport via PEP:Pyr PTS, periplasmatic, no gene assigned.
- methanol [extracellular space] ⇌ methanol [periplasm]. methanol diffusion extracellular to periplasm, no gene assigned.
- methanol [periplasm] ⇌ methanol [cytosol]. Methanol Diffusion, periplasmatic, no gene assigned.
- L-methionyl-L-alanine [extracellular space] ⇌ L-methionyl-L-alanine [periplasm]. L-methionyl-L-alanine diffusion extracellular to periplasm, no gene assigned.
- ATP [cytosol] + Water [cytosol] + L-methionyl-L-alanine [periplasm] → ADP [cytosol] + proton [cytosol] + L-methionyl-L-alanine [cytosol] + hydrogenphosphate [cytosol]. L-methionyl-L-alanine transport via ABC system, periplasmatic, no gene assigned.
- L-methionine-R-sulfoxide [extracellular space] ⇌ L-methionine-R-sulfoxide [periplasm]. L-methionine-R-sulfoxide diffusion extracellular to periplasm, no gene assigned.
- ATP [cytosol] + Water [cytosol] + L-methionine-R-sulfoxide [periplasm] → ADP [cytosol] + proton [cytosol] + L-methionine-R-sulfoxide [cytosol] + hydrogenphosphate [cytosol]. L-methionine R-oxide transport via ABC system, periplasmatic, no gene assigned.
- L-Methionine Sulfoxide [extracellular space] ⇌ L-Methionine Sulfoxide [periplasm]. L-Methionine Sulfoxide diffusion extracellular to periplasm, no gene assigned.
- ATP [cytosol] + Water [cytosol] + L-Methionine Sulfoxide [periplasm] → ADP [cytosol] + proton [cytosol] + L-Methionine Sulfoxide [cytosol] + hydrogenphosphate [cytosol]. L-methionine S-oxide transport via ABC system, periplasmatic, no gene assigned.
- D-Methionine [extracellular space] ⇌ D-Methionine [periplasm]. D-Methionine diffusion extracellular to periplasm, no gene assigned.
- ATP [cytosol] + Water [cytosol] + D-Methionine [periplasm] → ADP [cytosol] + proton [cytosol] + D-Methionine [cytosol] + hydrogenphosphate [cytosol]. D-methionine transport via ABC system, periplasmatic, no gene assigned.
- L-methionine [extracellular space] ⇌ L-methionine [periplasm]. L-methionine diffusion extracellular to periplasm, no gene assigned.
- ATP [cytosol] + Water [cytosol] + L-methionine [periplasm] → ADP [cytosol] + proton [cytosol] + L-methionine [cytosol] + hydrogenphosphate [cytosol]. L-methionine transport via ABC system, periplasmatic, no gene assigned.
- magnesium [extracellular space] ⇌ magnesium [periplasm]. magnesium diffusion extracellular to periplasm, no gene assigned.
- ATP [cytosol] + Water [cytosol] + magnesium [periplasm] → ADP [cytosol] + proton [cytosol] + magnesium [cytosol] + hydrogenphosphate [cytosol]. magnesium transport via ABC system, periplasmatic, no gene assigned.
- magnesium [cytosol] ⇌ magnesium [periplasm]. magnesium transport in/out via permease (no H+), periplasmatic, no gene assigned.
- Menaquinone 8 [cytosol] ⇌ Menaquinone 8 [periplasm]. Menaquinone Secretion/ Uptake (Menaquinone 8), periplasmatic, no gene assigned.
- Menaquinone 8 [extracellular space] ⇌ Menaquinone 8 [periplasm]. Menaquinone 8 diffusion extracellular to periplasm, no gene assigned.
- Mn2+ [extracellular space] ⇌ Mn2+ [periplasm]. Mn2+ diffusion extracellular to periplasm, no gene assigned.
- proton [periplasm] + Mn2+ [periplasm] → proton [cytosol] + Mn2+ [cytosol]. manganese transport in via proton symport, periplasmatic, no gene assigned.
- D-Mannitol [extracellular space] ⇌ D-Mannitol [periplasm]. D-Mannitol diffusion extracellular to periplasm, no gene assigned.
- D-Mannitol [periplasm] + Phosphoenolpyruvate [cytosol] → D-Mannitol 1-phosphate [cytosol] + Pyruvate [cytosol]. mannitol transport via PEP:Pyr PTS, periplasmatic, no gene assigned.
- 3-(n-Morpholino)Propanesulfonic Acid [extracellular space] ⇌ 3-(n-Morpholino)Propanesulfonic Acid [periplasm]. 3-(n-Morpholino)Propanesulfonic Acid diffusion extracellular to periplasm, no gene assigned.
- ATP [cytosol] + Water [cytosol] + 3-(n-Morpholino)Propanesulfonic Acid [periplasm] → ADP [cytosol] + proton [cytosol] + 3-(n-Morpholino)Propanesulfonic Acid [cytosol] + hydrogenphosphate [cytosol]. MOPS transport via ABC system, periplasmatic, no gene assigned.
- methanesulfonate [extracellular space] ⇌ methanesulfonate [periplasm]. methanesulfonate diffusion extracellular to periplasm, no gene assigned.
- ATP [cytosol] + Water [cytosol] + methanesulfonate [periplasm] → ADP [cytosol] + proton [cytosol] + methanesulfonate [cytosol] + hydrogenphosphate [cytosol]. methanesulfonate transport via ABC system (periplasm), periplasmatic, no gene assigned.
- Sodium [extracellular space] ⇌ Sodium [periplasm]. Sodium diffusion extracellular to periplasm, no gene assigned.
- Nicotinate [extracellular space] ⇌ Nicotinate [periplasm]. Nicotinate diffusion extracellular to periplasm, no gene assigned.
- Nicotinate [periplasm] → Nicotinate [cytosol]. Uptake of Nicotinic Acid , periplasmatic, no gene assigned.
- Nitrosochloramphenicol [extracellular space] ⇌ Nitrosochloramphenicol [periplasm]. Nitrosochloramphenicol diffusion extracellular to periplasm, no gene assigned.
- Nitrosochloramphenicol [periplasm] ⇌ Nitrosochloramphenicol [cytosol]. Nitrosochloramphenicol transport, reversible, hypothetical reaction, periplasmatic, no gene assigned.
- Ammonium [periplasm] ⇌ Ammonium [cytosol]. Transport of Ammonium ion, periplasmatic, no gene assigned.
- Ammonium [extracellular space] ⇌ Ammonium [periplasm]. Ammonium diffusion extracellular to periplasm, no gene assigned.
- Nitrite [extracellular space] ⇌ Nitrite [periplasm]. Nitrite diffusion extracellular to periplasm, no gene assigned.
- Nitrate [extracellular space] ⇌ Nitrate [periplasm]. Nitrate diffusion extracellular to periplasm, no gene assigned.
- ATP [cytosol] + Water [cytosol] + Nitrate [periplasm] → ADP [cytosol] + proton [cytosol] + Nitrate [cytosol] + hydrogenphosphate [cytosol]. nitrate transport via ABC system, periplasmatic (EC 3.6.3.26), no gene assigned.
- proton [periplasm] + Nitrate [periplasm] → proton [cytosol] + Nitrate [cytosol]. nitrate transport in via proton symport, periplasmatic, no gene assigned.
- Nitrazepam, Benzalin, Neozepam [extracellular space] ⇌ Nitrazepam, Benzalin, Neozepam [periplasm]. Nitrazepam, Benzalin, Neozepam diffusion extracellular to periplasm, no gene assigned.
- Nitrazepam, Benzalin, Neozepam [periplasm] ⇌ Nitrazepam, Benzalin, Neozepam [cytosol]. Nitrazepam transport, reversible, hypothetical reaction, periplasmatic, no gene assigned.
- O2 [periplasm] → O2 [cytosol]. O2 transport in via diffusion, periplasmatic, no gene assigned.
- O2 [extracellular space] ⇌ O2 [periplasm]. O2 diffusion extracellular to periplasm, no gene assigned.
- octadecanoate (n-C18:0) [extracellular space] ⇌ octadecanoate (n-C18:0) [periplasm]. octadecanoate (n-C18:0) diffusion extracellular to periplasm, no gene assigned.
- proton [periplasm] + octadecanoate (n-C18:0) [periplasm] → proton [cytosol] + octadecanoate (n-C18:0) [cytosol]. Octadecanoate transport via proton symport, periplasmatic, no gene assigned.
- oxalate(2-) [cytosol] → oxalate(2-) [periplasm]. Oxalate secretion by diffusion, periplasmatic, no gene assigned.
- oxalate(2-) [extracellular space] ⇌ oxalate(2-) [periplasm]. oxalate(2-) diffusion extracellular to periplasm, no gene assigned.
- phenylacetate [extracellular space] ⇌ phenylacetate [periplasm]. phenylacetate diffusion extracellular to periplasm, no gene assigned.
- proton [periplasm] + phenylacetate [periplasm] ⇌ proton [cytosol] + phenylacetate [cytosol]. phenylacetate transport in via proton symporter, periplasmatic, no gene assigned.
- Lead [extracellular space] ⇌ Lead [periplasm]. Lead diffusion extracellular to periplasm, no gene assigned.
- ATP [cytosol] + Water [cytosol] + Lead [cytosol] → ADP [cytosol] + proton [cytosol] + Lead [periplasm] + hydrogenphosphate [cytosol]. Lead (Pb+2) ABC transporter, periplasmatic, no gene assigned.
- Protoheme [extracellular space] ⇌ Protoheme [periplasm]. Protoheme diffusion extracellular to periplasm, no gene assigned.
- ATP [cytosol] + Water [cytosol] + Protoheme [periplasm] → ADP [cytosol] + proton [cytosol] + Protoheme [cytosol] + hydrogenphosphate [cytosol]. Heme transport via ABC system, periplasmatic, no gene assigned.
- L-phenylalanine [extracellular space] ⇌ L-phenylalanine [periplasm]. L-phenylalanine diffusion extracellular to periplasm, no gene assigned.
- proton [periplasm] + L-phenylalanine [periplasm] → proton [cytosol] + L-phenylalanine [cytosol]. L-phenylalanine transport via proton symport, periplasmatic, no gene assigned.
- L-phenylalanine [periplasm] ⇌ L-phenylalanine [cytosol]. Transport of L-Phenylalanine  via Diffusion, periplasmatic, no gene assigned.
- keto-phenylpyruvate [extracellular space] ⇌ keto-phenylpyruvate [periplasm]. keto-phenylpyruvate diffusion extracellular to periplasm, no gene assigned.
- proton [periplasm] + keto-phenylpyruvate [periplasm] ⇌ proton [cytosol] + keto-phenylpyruvate [cytosol]. Phenylpyruvate transport in via proton symport reversible, periplasmatic, no gene assigned.
- Pimelate [extracellular space] ⇌ Pimelate [periplasm]. Pimelate diffusion extracellular to periplasm, no gene assigned.
- Pimelate [periplasm] ⇌ Pimelate [cytosol]. pimelate transport via diffusion, reversible, periplasmatic, no gene assigned.
- ATP [cytosol] + Water [cytosol] + hydrogenphosphate [periplasm] → ADP [cytosol] + proton [cytosol] + 2 hydrogenphosphate [cytosol]. phosphate transport via ABC system, periplasmatic, no gene assigned.
- proton [periplasm] + hydrogenphosphate [periplasm] → proton [cytosol] + hydrogenphosphate [cytosol]. PIt6b irreversible, periplasmatic, no gene assigned.
- 3 Sodium [periplasm] + hydrogenphosphate [periplasm] → 3 Sodium [cytosol] + hydrogenphosphate [cytosol]. PIt7ir, periplasmatic, no gene assigned.
- hydrogenphosphate [extracellular space] ⇌ hydrogenphosphate [periplasm]. hydrogenphosphate diffusion extracellular to periplasm, no gene assigned.
- (R)-Pantothenate [extracellular space] ⇌ (R)-Pantothenate [periplasm]. (R)-Pantothenate diffusion extracellular to periplasm, no gene assigned.
- Sodium [periplasm] + (R)-Pantothenate [periplasm] → Sodium [cytosol] + (R)-Pantothenate [cytosol]. Pantothenate sodium symporter, periplasmatic, no gene assigned.
- proton [cytosol] + Diphosphate [cytosol] → proton [periplasm] + Diphosphate [periplasm]. Diphosphate export via proton symport, periplasmatic, no gene assigned.
- Diphosphate [extracellular space] ⇌ Diphosphate [periplasm]. Diphosphate diffusion extracellular to periplasm, no gene assigned.
- L-proline [extracellular space] ⇌ L-proline [periplasm]. L-proline diffusion extracellular to periplasm, no gene assigned.
- L-proline [periplasm] ⇌ L-proline [cytosol]. Transport of Proline via Pat4, periplasmatic, no gene assigned.
- ATP [cytosol] + Water [cytosol] + L-proline [periplasm] → ADP [cytosol] + proton [cytosol] + hydrogenphosphate [cytosol] + L-proline [cytosol]. L-proline transport via ABC system, periplasmatic, no gene assigned.
- proton [periplasm] + L-proline [periplasm] → proton [cytosol] + L-proline [cytosol]. L proline transport in via proton symport, periplasmatic, no gene assigned.
- Sodium [periplasm] + L-proline [periplasm] → Sodium [cytosol] + L-proline [cytosol]. Na+/Proline-L Symporter, periplasmatic, no gene assigned.
- Riboflavin [extracellular space] ⇌ Riboflavin [periplasm]. Riboflavin diffusion extracellular to periplasm, no gene assigned.
- proton [periplasm] + Riboflavin [periplasm] ⇌ proton [cytosol] + Riboflavin [cytosol]. riboflavin transport in via proton symport reversible, periplasmatic, no gene assigned.
- Salicin [extracellular space] ⇌ Salicin [periplasm]. Salicin diffusion extracellular to periplasm, no gene assigned.
- Phosphoenolpyruvate [cytosol] + Salicin [periplasm] → Pyruvate [cytosol] + Salicin 6-phosphate [cytosol]. salicin transport via PEP:Pyr PTS, periplasmatic, no gene assigned.
- D-glucitol [extracellular space] ⇌ D-glucitol [periplasm]. D-glucitol diffusion extracellular to periplasm, no gene assigned.
- Phosphoenolpyruvate [cytosol] + D-glucitol [periplasm] → Pyruvate [cytosol] + D-Sorbitol 6-phosphate [cytosol]. D sorbitol transport via PEPPyr PTS, periplasmatic, no gene assigned.
- D-serine [extracellular space] ⇌ D-serine [periplasm]. D-serine diffusion extracellular to periplasm, no gene assigned.
- proton [periplasm] + D-serine [periplasm] ⇌ proton [cytosol] + D-serine [cytosol]. d_Serine transport via proton symport, periplasmatic, no gene assigned.
- L-serine [extracellular space] ⇌ L-serine [periplasm]. L-serine diffusion extracellular to periplasm, no gene assigned.
- proton [periplasm] + L-serine [periplasm] ⇌ proton [cytosol] + L-serine [cytosol]. L-serine reversible transport via proton symport, periplasmatic, no gene assigned.
- sulfate [extracellular space] ⇌ sulfate [periplasm]. sulfate diffusion extracellular to periplasm, no gene assigned.
- proton [periplasm] + sulfate [periplasm] ⇌ proton [cytosol] + sulfate [cytosol]. sulfate transport in via proton symport, periplasmatic, no gene assigned.
- ATP [cytosol] + Water [cytosol] + sulfate [periplasm] → ADP [cytosol] + proton [cytosol] + hydrogenphosphate [cytosol] + sulfate [cytosol]. sulfate transport via ABC system, periplasmatic (EC 3.6.3.25), no gene assigned.
- Spermidine [extracellular space] ⇌ Spermidine [periplasm]. Spermidine diffusion extracellular to periplasm, no gene assigned.
- ATP [cytosol] + Water [cytosol] + Spermidine [periplasm] → ADP [cytosol] + proton [cytosol] + hydrogenphosphate [cytosol] + Spermidine [cytosol]. spermidine transport via ABC system, periplasmatic (EC 3.6.3.31), no gene assigned.
- Succinate [extracellular space] ⇌ Succinate [periplasm]. Succinate diffusion extracellular to periplasm, no gene assigned.
- 2 proton [periplasm] + Succinate [periplasm] → 2 proton [cytosol] + Succinate [cytosol]. succinate transport via proton symport (2 H), periplasmatic, no gene assigned.
- Succinate [cytosol] ⇌ Succinate [periplasm]. Succinate transport via diffusion, periplasmatic, no gene assigned.
- Sucrose [extracellular space] ⇌ Sucrose [periplasm]. Sucrose diffusion extracellular to periplasm, no gene assigned.
- Phosphoenolpyruvate [cytosol] + Sucrose [periplasm] → Pyruvate [cytosol] + Sucrose 6-phosphate [cytosol]. sucrose transport via PEP:Pyr PTS, periplasmatic, no gene assigned.
- sulfoacetate [extracellular space] ⇌ sulfoacetate [periplasm]. sulfoacetate diffusion extracellular to periplasm, no gene assigned.
- ATP [cytosol] + Water [cytosol] + sulfoacetate [periplasm] → ADP [cytosol] + proton [cytosol] + hydrogenphosphate [cytosol] + sulfoacetate [cytosol]. sulfoacetate transport via ABC system, periplasmatic, no gene assigned.
- Taurine [extracellular space] ⇌ Taurine [periplasm]. Taurine diffusion extracellular to periplasm, no gene assigned.
- ATP [cytosol] + Water [cytosol] + Taurine [periplasm] → ADP [cytosol] + proton [cytosol] + hydrogenphosphate [cytosol] + Taurine [cytosol]. taurine transport via ABC system, periplasmatic (EC 3.6.3.36), no gene assigned.
- Thiamin [extracellular space] ⇌ Thiamin [periplasm]. Thiamin diffusion extracellular to periplasm, no gene assigned.
- proton [cytosol] + Thiamin [periplasm] ⇌ proton [periplasm] + Thiamin [cytosol]. Thiamine Transport in via Proton Antiport, periplasmatic, no gene assigned.
- Trehalose [extracellular space] ⇌ Trehalose [periplasm]. Trehalose diffusion extracellular to periplasm, no gene assigned.
- Phosphoenolpyruvate [cytosol] + Trehalose [periplasm] → Pyruvate [cytosol] + alpha,alpha-Trehalose 6-phosphate [cytosol]. trehalose transport via PEP:Pyr PTS, periplasmatic (EC 2.7.1.69), no gene assigned.
- L-tryptophan [extracellular space] ⇌ L-tryptophan [periplasm]. L-tryptophan diffusion extracellular to periplasm, no gene assigned.
- proton [periplasm] + L-tryptophan [periplasm] ⇌ proton [cytosol] + L-tryptophan [cytosol]. L-tryptophan reversible transport via proton symport, periplasmatic, no gene assigned.
- thiosulfate(2-) [extracellular space] ⇌ thiosulfate(2-) [periplasm]. thiosulfate(2-) diffusion extracellular to periplasm, no gene assigned.
- ATP [cytosol] + Water [cytosol] + thiosulfate(2-) [periplasm] → ADP [cytosol] + proton [cytosol] + hydrogenphosphate [cytosol] + thiosulfate(2-) [cytosol]. thiosulfate transport via ABC system, periplasmatic (EC 3.6.3.25), no gene assigned.
- tetradecanoate (n-C14:0) [extracellular space] ⇌ tetradecanoate (n-C14:0) [periplasm]. tetradecanoate (n-C14:0) diffusion extracellular to periplasm, no gene assigned.
- proton [periplasm] + tetradecanoate (n-C14:0) [periplasm] → proton [cytosol] + tetradecanoate (n-C14:0) [cytosol]. Tetradecanoate transport via proton symport, periplasmatic, no gene assigned.
- L-tyrosine [extracellular space] ⇌ L-tyrosine [periplasm]. L-tyrosine diffusion extracellular to periplasm, no gene assigned.
- proton [periplasm] + L-tyrosine [periplasm] ⇌ proton [cytosol] + L-tyrosine [cytosol]. L-tyrosine reversible transport via proton symport, periplasmatic, no gene assigned.
- uracil [extracellular space] ⇌ uracil [periplasm]. uracil diffusion extracellular to periplasm, no gene assigned.
- proton [periplasm] + uracil [periplasm] → proton [cytosol] + uracil [cytosol]. uracil transport in via proton symport, periplasmatic, no gene assigned.
- L-valine [extracellular space] ⇌ L-valine [periplasm]. L-valine diffusion extracellular to periplasm, no gene assigned.
- proton [periplasm] + L-valine [periplasm] ⇌ proton [cytosol] + L-valine [cytosol]. L-valine reversible transport via proton symport, periplasmatic, no gene assigned.
- Xanthine [extracellular space] ⇌ Xanthine [periplasm]. Xanthine diffusion extracellular to periplasm, no gene assigned.
- proton [periplasm] + Xanthine [periplasm] → proton [cytosol] + Xanthine [cytosol]. xanthine transport in via proton symport, periplasmatic, no gene assigned.